L-phenylalanine degradation VI (Stickland reaction) in an organism or community that the file does not name
Subsystem of L_lactis_NZ9000 (DriesClose/Validation-PaRMMoSaHN), a genome-scale metabolic model of an organism or community that the file does not name. It holds 3 reactions and 3 genes.

1. L-Tryptophan:2-oxoglutarate aminotransferase, EC 2.6.1.1, 2.6.1.57, 2.6.1.27
   2-Oxoglutarate + L-Tryptophan ⇌ L-Glutamate + Indolepyruvate  (cytosol)
   Genes: KDHFCO_00365 or KDHFCO_00920 or KDHFCO_10455

2. L-Phenylalanine:2-oxoglutarate aminotransferase, EC 2.6.1.1, 2.6.1.57, 2.6.1.27
   2-Oxoglutarate + L-Phenylalanine ⇌ L-Glutamate + Phenylpyruvate  (cytosol)
   Genes: KDHFCO_00365 or KDHFCO_00920 or KDHFCO_10455

3. 5-Hydroxy-L-tryptophan:2-oxoglutarate aminotransferase, EC 2.6.1.1, 2.6.1.57, 2.6.1.27
   2-Oxoglutarate + 5-Hydroxy-L-tryptophan ⇌ L-Glutamate + 5-Hydroxyindolepyruvate  (cytosol)
   Genes: KDHFCO_00365 or KDHFCO_00920 or KDHFCO_10455